Calvin-Benson cycle, pentose phosphate pathway in Arabidopsis thaliana
Subsystem of Arnold2014_WT_Cntl_Loopless_100220 (HAHerrmann/FluxSamplingCol0Fum2), a genome-scale metabolic model of Arabidopsis thaliana. It holds 4 reactions and 6 genes.

reaction | equation | compartment | EC | gene rule | PMID
FTK_h: F6P transketolase | Fructose 6-phosphate + Glyceraldehyde 3-phosphate ⇌ Erythrose 4-phosphate + Xylulose 5-phosphate | chloroplast | 2.2.1.1 | 2*(AT3G60750 or AT2G45290) | -
STK_h: S7P transketolase | Sedoheptulose 7-phosphate + Glyceraldehyde 3-phosphate ⇌ Ribose 5-phosphate + Xylulose 5-phosphate | chloroplast | 2.2.1.1 | 2*(AT3G60750 or AT2G45290) | -
R5PI_h: R5P isomerase | Ribose 5-phosphate ⇌ Ribulose 5-phosphate | chloroplast | 5.3.1.6 | 2*(EMB3119 [AT3G04790]) | -
Ru5PE_h: Ru5P epimerase | Xylulose 5-phosphate ⇌ Ribulose 5-phosphate | chloroplast | 5.1.3.1 | 8*(RPE [AT5G61410]) | -

Genes: 2*, AT3G60750, AT2G45290, 8*, RPE, EMB3119